Phenylalanine metabolism in Gardnerella vaginalis
Subsystem of 2702.477 (emmamglass/Gardnerella-Interactions), a genome-scale metabolic model of Gardnerella vaginalis. It holds 6 reactions and 4 genes.
The model file names no subsystems; reactions are grouped by the subsystem or pathway that their identifiers have in BiGG, VMH, KEGG or MetaCyc, so a group may be only a fragment of its pathway.
The model names genes by KEGG entries, such as sye:Syncc9902_1470. These are probably homologs, not this organism's own genes.

1. Phenylpyruvate keto-enol-isomerase, EC 5.3.2.1
   Phenylpyruvate ⇌ enol-Phenylpyruvate  (cytosol)
   Genes: sye:Syncc9902_1470

2. 2-phenylacetamide amidohydrolase, EC 3.5.1.4
   2-Phenylacetamide + H2O + H+ ⇌ PACT + NH3  (cytosol)
   Genes: lagg:B0E33_10030

3. Phenylalanine Transaminase, EC 2.6.1.1, 2.6.1.5, 2.6.1.57
   L-Glutamate + Phenylpyruvate ⇌ 2-Oxoglutarate + L-Phenylalanine  (cytosol)
   Genes: gvh:HMPREF9231_0222

4. Acetaldehyde Dehydrogenase (Acetylating), EC 1.2.1.10
   NAD + CoA + Acetaldehyde ⇌ NADH + Acetyl-CoA + H+  (cytosol)
   Genes: gvg:HMPREF0421_21285

5. Phenylacetaldehyde:Nad+ Oxidoreductase, EC 1.2.1.39
   H2O + NAD + alpha-Tolualdehyde ⇌ NADH + 2 H+ + 2-phenylacetate  (cytosol)

6. Phenylacetate:Coa Ligase, EC 6.2.1.30
   2-phenylacetate + ATP + CoA → Phenylacetyl-CoA + PPi + AMP + H+  (cytosol)